One subsystem of AGORA2 Streptococcus mutans TCI 400, a genome-scale metabolic model of Streptococcus mutans TCI 400, version 2.01: 17 reactions and 19 genes.

- 5-amino-1-(5-phospho-D-ribosyl)imidazole-4-carboxylate + H+ -> 5-amino-1-(5-phospho-D-ribosyl)imidazole + CO2 in the cytosol. 5aizc decarboxylase (EC 4.1.1.21), encoded by (K3Y_RS0100245 and K3Y_RS0100240) or K3Y_RS0100245 or K3Y_RS0100240.
- 5-Hydroxyisourate + H2O <-> 5-Hydroxy-2-oxo-4-ureido-2,5-dihydro-1H-imidazole-5-carboxylate + H+ in the cytosol. 5-Hydroxyisourate amidohydrolase, encoded by WP_002271375.1 or K3Y_RS0105365.
- Adenosine + H2O + H+ -> Inosine + Ammonium in the cytosol. Adenosine Deaminase (EC 3.5.4.4), encoded by WP_002265184.1 or K3Y_RS0105740.
- Inosine + phosphate <-> Hypoxanthine + alpha-D-Ribose 1-phosphate in the cytosol. Purine-Nucleoside Phosphorylase (Inosine) (EC 2.4.2.1, 2.4.2.15), encoded by (K3Y_RS0105445 or K3Y_RS0105435) or (WP_002263785.1 or I6L88_RS03360 or WP_002264102.1).
- Deoxyinosine + phosphate <-> 2-Deoxy-D-ribose 1-phosphate + Hypoxanthine in the cytosol. Purine-Nucleoside Phosphorylase (Deoxyinosine) (EC 2.4.2.1, 2.4.2.4), encoded by (K3Y_RS0105445 or K3Y_RS0105435) or (WP_002264102.1 or I6L88_RS03360 or WP_002263785.1).
- 2-deoxyadenosine + phosphate <-> 2-Deoxy-D-ribose 1-phosphate + Adenine in the cytosol. Purine-Nucleoside Phosphorylase (Deoxyadenosine) (EC 2.4.2.1), encoded by (K3Y_RS0105435 or K3Y_RS0105445) or (WP_002263785.1 or I6L88_RS03360 or WP_002264102.1).
- Deoxyguanosine + phosphate <-> 2-Deoxy-D-ribose 1-phosphate + Guanine in the cytosol. Purine-Nucleoside Phosphorylase (Deoxyguanosine) (EC 2.4.2.1, 2.4.2.4), encoded by (K3Y_RS0105445 or K3Y_RS0105435) or (I6L88_RS03360 or WP_002264102.1 or WP_002263785.1).
- Guanine + H2O + H+ -> Ammonium + Xanthine in the cytosol. Guanine Deaminase (EC 3.5.4.3), encoded by K3Y_RS0105740 or WP_002265184.1.
- H2O + Xanthine <-> 5-Ureido-4-imidazole carboxylate + H+ in the cytosol. Xanthine hydrolysis, encoded by K3Y_RS0105390.
- 5-Ureido-4-imidazole carboxylate + H2O + 2 H+ <-> 4-Amino-5-imidazolecarboxylic acid + CO2 + Ammonium in the cytosol. 5-Ureido-4-imidazole carboxylate hydrolase, encoded by K3Y_RS0101085 or WP_002262731.1.
- Diphosphate + Xanthosine 5-phosphate <-> 5-Phospho-alpha-D-ribose 1-diphosphate + Xanthine in the cytosol. Xanthine phosphoribosyltransferase, reversible (EC 2.4.2.22, 2.4.2.8), encoded by K3Y_RS0100060 or hpt.
- Guanosine + phosphate <-> Guanine + alpha-D-Ribose 1-phosphate in the cytosol. Purine-Nucleoside Phosphorylase (Guanosine) (EC 2.4.2.1, 2.4.2.15), encoded by (K3Y_RS0105435 or K3Y_RS0105445) or (I6L88_RS03360 or WP_002264102.1 or WP_002263785.1).
- Nebularine + phosphate <-> Purine + alpha-D-Ribose 1-phosphate in the cytosol. Purine nucleoside:orthophosphate ribosyltransferase, encoded by WP_002264102.1 or I6L88_RS03360 or WP_002263785.1.
- phosphate + Urate-3-ribonucleoside <-> alpha-D-Ribose 1-phosphate + Urate in the cytosol. Urate-3-ribonucleoside:orthophosphate D-ribosyltransferase, encoded by K3Y_RS0105000 or WP_002281782.1.
- N-Formimidoylglycine <-> 4-Imidazolone + H2O + H+ in the cytosol. N-Formiminoglycine hydroxylase, encoded by K3Y_RS0105390.
- H2O + IMP -> Inosine + phosphate in the cytosol. 5-Nucleotidase (IMP) (EC 3.1.3.5, 3.1.3.99), encoded by K3Y_RS0105360.
- H2O + Ureidoglycine <-> Ammonium + (-)-Ureidoglycolate in the cytosol. Ureidoglycine aminohydrolase (EC 3.5.3.26), encoded by K3Y_RS0101085 or WP_002262731.1.

Genes: K3Y_RS0100245, K3Y_RS0100240, WP_002271375.1, K3Y_RS0105365, WP_002265184.1, K3Y_RS0105740, K3Y_RS0105390, K3Y_RS0105360, WP_002264102.1, I6L88_RS03360, WP_002263785.1, K3Y_RS0105435, K3Y_RS0105445, K3Y_RS0101085, WP_002262731.1, K3Y_RS0105000, WP_002281782.1, K3Y_RS0100060, hpt

Subsystem: Purine catabolism